428 (emmaatlls/git_repository_emma): Carbohydrate Metabolism
Organism: an organism or community that the file does not name
4 reactions and 3 genes.
The model file names no subsystems; reactions are grouped by the subsystem or pathway that their identifiers have in BiGG, VMH, KEGG or MetaCyc, so a group may be only a fragment of its pathway.

1. Acetate CoA ligase AMP-forming (ACOAM)
   Acetate + ATP => Acetyl adenylate + Diphosphate  (cytosol)
   Genes: IHNGAE_02086

2. Acetyl adenylate CoA ligase AMP-forming (AACLAM)
   Acetyl adenylate + CoA <=> Acetyl-CoA + AMP  (cytosol)
   Genes: IHNGAE_02086

3. N-acetyl-D-mannosamine kinase (AMANK_1)
   N-Acetyl-D-mannosamine + ATP => N-Acetyl-D-mannosamine 6-phosphate + ADP + H+  (cytosol)
   Genes: IHNGAE_00023

4. Aldose 1-epimerase (GalMr), EC 5.1.3.3
   Alpha D-glucose <=> D-Glucose  (cytosol)
   Genes: IHNGAE_04444
   MetaNetX MNXR137960